m9-EX_glc__D_e:10.0-EX_met__L_e:8.33Context_Model (extrevaro/e-merlin): genome-scale metabolic model of Escherichia coli str. K-12 substr. MG1655
File m9-EX_glc__D_e:10.0-EX_met__L_e:8.33Context_Model.xml in the GitHub repository extrevaro/e-merlin.

The model has 984 reactions, 1805 metabolites and 628 genes. Metabolites by compartment: cytosol 1039, periplasm 442, extracellular space 324.
The model file names no subsystems; reactions are grouped by the subsystem or pathway that their identifiers have in BiGG, VMH, KEGG or MetaCyc, so a group may be only a fragment of its pathway.

Subsystems (reactions, genes):
- Transport, Outer Membrane Porin: 270, 7
- Cofactor and Prosthetic Group Biosynthesis: 137, 127
- Transport, Inner Membrane: 103, 88
- Cell Envelope Biosynthesis: 47, 33
- Lipopolysaccharide Biosynthesis / Recycling: 44, 43
- Nucleotide Salvage Pathway: 43, 23
- Membrane Lipid Metabolism: 35, 12
- Exchange and demand reactions: 30, 0
- Glycerophospholipid metabolism: 24, 11
- Inorganic Ion Transport and Metabolism: 23, 31
- Alternate Carbon Metabolism: 22, 28
- Purine and Pyrimidine Biosynthesis: 21, 19
- Tyrosine, Tryptophan, and Phenylalanine Metabolism: 18, 22
- Arginine and proline metabolism: 17, 18
- Transport, Outer Membrane: 16, 9
- Glycolysis / Gluconeogenesis: 16, 23
- Valine, leucine, and isoleucine metabolism: 15, 14
- Threonine and Lysine Metabolism: 13, 14
- Murein Biosynthesis: 11, 10
- Citric Acid Cycle: 10, 17
- Histidine metabolism: 10, 9
- Methionine Metabolism: 6, 5
- Alanine and Aspartate Metabolism: 6, 8
- Oxidative Phosphorylation: 6, 26
- Pyruvate metabolism: 5, 15
- Folate Metabolism: 5, 3
- Glycine and Serine Metabolism: 5, 8
- Pentose phosphate pathway: 5, 8
- Intracellular demand: 4, 0
- Murein Recycling: 4, 8
- Nitrogen metabolism: 3, 8
- Biomass and maintenance functions: 2, 0
- Cysteine Metabolism: 2, 6
- Glutamate metabolism: 2, 3
- Anaplerotic Reactions: 2, 2
- Iron uptake and metabolism: 1, 3
- Butanoate metabolism: 1, 2

Biomass reaction E. coli biomass objective function (iJO1366) - WT - with 53.95 GAM estimate: 0.000223 10-Formyltetrahydrofolate [cytosol] + 0.000223 5-Methyltetrahydrofolate [cytosol] + 0.000279 Acetyl-CoA [cytosol] + 0.000223 2-Demethylmenaquinol 8 [cytosol] + 2.5e-05 [2Fe-2S] iron-sulfur cluster [cytosol] + 0.000223 Adenosylcobalamin [cytosol] + 0.000248 [4Fe-4S] iron-sulfur cluster [cytosol] + 0.499149 L-Alanine [cytosol] + 0.000223 S-Adenosyl-L-methionine [cytosol] + 0.28742 L-Arginine [cytosol] + 0.000223 Flavin adenine dinucleotide oxidized [cytosol] + 0.234232 L-Asparagine [cytosol] + 0.129799 CTP C9H12N3O14P3 [cytosol] + 0.000674 Copper [cytosol] + 0.234232 L-Aspartate [cytosol] + 0.006388 Fe2+ [cytosol] + 0.007428 Iron (Fe3+) [cytosol] + 0.088988 L-Cysteine [cytosol] + 54.12 ATP C10H12N5O13P3 [cytosol] + 0.024805 DATP C10H12N5O12P3 [cytosol] + 0.000116 Bis-molybdopterin guanine dinucleotide [cytosol] + 2e-06 Biotin [cytosol] + 0.025612 DCTP C9H12N3O13P3 [cytosol] + 0.004952 Calcium [cytosol] + 0.025612 DGTP C10H12N5O13P3 [cytosol] + 0.000223 Chorismate [cytosol] + 0.004952 Chloride [cytosol] + 0.000168 Coenzyme A [cytosol] + 2.4e-05 Co2+ [cytosol] + 0.255712 L-Glutamine [cytosol] + 0.255712 L-Glutamate [cytosol] + 0.024805 DTTP C10H13N2O14P3 [cytosol] + 0.595297 Glycine [cytosol] + 0.154187 Glycogen C6H10O5 [cytosol] + 0.000223 Enterochelin [cytosol] + 0.437778 L-Leucine [cytosol] + 3e-06 Lipoate (protein bound) [cytosol] + 0.333448 L-Lysine [cytosol] + 0.000223 Reduced glutathione [cytosol] + 0.209121 GTP C10H12N5O14P3 [cytosol] + 3.1e-05 Malonyl CoA C24H33N7O19P3S [cytosol] + 48.7529 H2O [cytosol] + 0.149336 L-Methionine [cytosol] + 0.000223 Heme O C49H56FeN4O5 [cytosol] + 0.008253 Magnesium [cytosol] + 0.000223 5,10-Methylenetetrahydrofolate [cytosol] + 0.092056 L-Histidine [cytosol] + 0.000658 Manganese [cytosol] + 0.012366 Phosphatidylethanolamine (dihexadecanoyl, n-C16:0) [cytosol] + 0.009618 Phosphatidylethanolamine (dihexadec-9enoyl, n-C16:1) [cytosol] + 7e-06 Molybdate [cytosol] + 0.004957 Phosphatidylethanolamine (dioctadec-11-enoyl, n-C18:1) [cytosol] + 7e-06 Molybdopterin cytosine dinucleotide [cytosol] + 7e-06 Molybdopterin guanine dinucleotide [cytosol] + 0.000223 Menaquinol 8 [cytosol] + 0.005707 Phosphatidylglycerol (dihexadecanoyl, n-C16:0) [cytosol] + 0.004439 Phosphatidylglycerol (dihexadec-9-enoyl, n-C16:1) [cytosol] + 0.002288 Phosphatidylglycerol (dioctadec-11-enoyl, n-C18:1) [cytosol] + 0.001787 Nicotinamide adenine dinucleotide [cytosol] + 4.5e-05 Nicotinamide adenine dinucleotide - reduced [cytosol] + 0.180021 L-Phenylalanine [cytosol] + 0.000112 Nicotinamide adenine dinucleotide phosphate [cytosol] + 0.000335 Nicotinamide adenine dinucleotide phosphate - reduced [cytosol] + 0.000223 Protoheme C34H30FeN4O4 [cytosol] + 0.012379 Ammonium [cytosol] + 0.282306 L-Isoleucine [cytosol] + 0.000307 Nickel [cytosol] + 0.214798 L-Proline [cytosol] + 0.18569 Potassium [cytosol] + 0.03327 Putrescine [cytosol] + 0.000223 Pyridoxal 5'-phosphate [cytosol] + 0.000223 Ubiquinol-8 [cytosol] + 0.140101 UTP C9H11N2O15P3 [cytosol] + 0.000223 5,6,7,8-Tetrahydrofolate [cytosol] + 0.411184 L-Valine [cytosol] + 0.000223 Thiamine diphosphate [cytosol] + 0.246506 L-Threonine [cytosol] + 0.000223 Riboflavin C17H20N4O6 [cytosol] + 0.000324 Zinc [cytosol] + 0.209684 L-Serine [cytosol] + 0.000223 Siroheme C42H36FeN4O16 [cytosol] + 0.004126 Sulfate [cytosol] + 0.006744 Spermidine [cytosol] + 0.055234 L-Tryptophan [cytosol] + 9.8e-05 Succinyl-CoA [cytosol] + 0.133993 L-Tyrosine [cytosol] + 5.5e-05 Undecaprenyl diphosphate [cytosol] + 0.008151 Core oligosaccharide lipid A [extracellular space] + 0.002944 Cardiolipin (tetrahexadecanoyl, n-C16:0) [periplasm] + 0.00229 Cardiolipin (tetrahexadec-9-enoyl, n-C16:1) [periplasm] + 0.00118 Cardiolipin (tetraoctadec-11-enoyl, n-C18:1) [periplasm] + 0.005381 Two linked disacharide tetrapeptide murein units (uncrosslinked, middle of chain) [periplasm] + 0.005448 Two disacharide linked murein units, tetrapeptide corsslinked tetrapeptide (A2pm->D-ala) (middle of chain) [periplasm] + 0.000673 Three disacharide linked murein units (tetrapeptide crosslinked tetrapeptide (A2pm->D-ala) & tetrapeptide corsslinked tetrapeptide (A2pm->D-ala)) (middle of chain) [periplasm] + 0.031798 Phosphatidylethanolamine (dihexadecanoyl, n-C16:0) [periplasm] + 0.024732 Phosphatidylethanolamine (dihexadec-9enoyl, n-C16:1) [periplasm] + 0.012747 Phosphatidylethanolamine (dioctadec-11-enoyl, n-C18:1) [periplasm] + 0.004892 Phosphatidylglycerol (dihexadecanoyl, n-C16:0) [periplasm] + 0.003805 Phosphatidylglycerol (dihexadec-9-enoyl, n-C16:1) [periplasm] + 0.001961 Phosphatidylglycerol (dioctadec-11-enoyl, n-C18:1) [periplasm] + 0.001345 Two linked disacharide tripeptide murein units (uncrosslinked, middle of chain) [periplasm] + 0.000605 Two disacharide linked murein units, tripeptide crosslinked tetrapeptide (A2pm->D-ala) (middle of chain) [periplasm] => 53.95 ADP C10H12N5O10P2 [cytosol] + 53.95 H+ [cytosol] + 53.9459 Phosphate [cytosol] + 0.749831 Diphosphate [cytosol]